modelJoint_HS_ALL_c400 (opencobra/cobratoolbox): Plant Polysaccharide Degradation
Organism: Bacteroides thetaiotaomicron VPI-5482
60 reactions and 134 genes.

reaction | equation | compartment | EC | gene rule | PMID
alpha-amylase, extracellular (strch1 -> strch2) | 8 BTh2o + BTstrch1 => 8 BTglc-D + BTstrch2 | extracellular space | - | (BT_3698 and BT_3701 and BT_3702) or (BT_0773 and BT_3701 and BT_3702) or (BT_4305 and BT_3701 and BT_3702) | -
oligo-1,6-glucosidase (strch2 ->strch3), extracellular | BTh2o + BTstrch2 => BTglc-D + BTmalt | extracellular space | - | BT_3299 | -
alpha-glucosidase, extracellular | BTh2o + BTmalt => 2 BTglc-D | extracellular space | - | BT_3704 or BT_3703 | -
amylose hydrolysis by alpha-1,4-amylase | 199 BTh2o + BTamylose300 => 100 BTglc-D + 100 BTmalt | extracellular space | - | (BT_3698 and BT_3701 and BT_3702) or (BT_0773 and BT_3701 and BT_3702) or (BT_4305 and BT_3701 and BT_3702) | -
starch hydrolysis by alpha-1,4-amylase and alpha-1,6 pullulanase | 499 BTh2o + BTstarch1200 => 100 BTglc-D + 100 BTmalt + 300 BTmalttr | extracellular space | - | (BT_3698 and BT_3701 and BT_3702) or (BT_0773 and BT_3701 and BT_3702) or (BT_4305 and BT_3701 and BT_3702) | -
Maltodextrin glucosidase (maltotriose), extracellular | BTh2o + BTmalttr => BTglc-D + BTmalt | extracellular space | - | BT_3703 or BT_3704 | -
arabinotriose arabinosidase | 2 BTh2o + BTarabttr => 3 BTarab-L | extracellular space | - | BT_0348 or BT_3096 or BT_3657 | -
Arabinan degradation, extracellular | 100 BTh2o + BTarabinan101 <=> 97 BTarab-L + BTgal + BTrmn + 2 BTgalur | extracellular space | - | (BT_0360 or BT_0367 or BT_0368 or BT_0369) and (BT_4152 or BT_4667 or BT_4668) and (BT_4153 or BT_4170) and (BT_4175 or BT_4176) and ((BT_0361 and BT_0362) or (BT_4164 and BT_4165) or (BT_0363 and BT_0364) or (BT_4670 and BT_4671) or (BT_3680 and BT_3681)) | -
Arabinogalactan degradation by beta-galactosidase, endo-arabinofuranosidase and beta-glucuronidase, extracellular/periplasmatic | 659 BTh2o + BTarabinogal => 15 BTh + 92 BTarab-L + 552 BTgal + 15 BTglcur | extracellular space | - | (BT_0348 or BT_0265 or BT_3675 or BT_3685) and BT_0290 and BT_3687 and ((BT_3045 and BT_3046) or (BT_0268 and BT_0269) or (BT_0272 and BT_0273) or (BT_3680 and BT_3681)) | -
Pectin degradation by extracellular pectate lyase and pectinesterase, gut microbiota specific | BTh + BTpect => 195 BTmeoh + 195 BTunsdigalur | extracellular space | - | (BT_4115 or BT_4116) and BT_4110 | -
Oligogalacturonate lyase (extracellular) | BTunsdigalur => 2 BTdt5hsu | extracellular space | - | BT_4115 or BT_4116 | -
Pectin degradation by extracellular endopolygalacturonase and pectinesterase, gut microbiota specific | 390 BTh2o + BTh + BTpect => 390 BTgalur + 195 BTmeoh | extracellular space | - | (BT_1018 or BT_2378 or BT_4123 or BT_4155 or BT_4187) and BT_4110 | -
alpha-dextrin endo-1,6-alpha-glucosidase/ pullulanase | 40 BTh2o + BTdextran40 => 40 BTmalt | extracellular space | - | BT_1663 or BT_4689 | -
Homogalacturonan degradation (citrus HG, 100 residues) | 100 BTh2o + BThomogal => 20 BTac + 100 BTgalur + 20 BTmeoh | extracellular space | - | (BT_4146 or BT_4149 or BT_4153 or BT_4155 or BT_4170 or BT_4183 or BT_4115 or BT_4116 or BT_4119 or BT_4123) and BT_4150 and BT_4175 and (BT_4109 or BT_4110) and ((BT_4670 and BT_4671) or (BT_4164 and BT_4165) or (BT_4113 and BT_4114) or (BT_4121 and BT_4122) or (BT_3680 and BT_3681)) | -
Inulin degradation, extracellular | 25 BTh2o + BTinulin => 25 BTfru + BTkestopt | extracellular space | - | BT_1759 or BT_3082 | -
Beta-2-1 fructan degradation, extracellular | 4 BTh2o + BTkestopt => BTglc-D + 4 BTfru | extracellular space | - | BT_1759 or BT_3082 | -
Beta-2-1 fructan degradation, extracellular | 2 BTh2o + BTkesto => BTglc-D + 2 BTfru | extracellular space | - | BT_1759 or BT_3082 | -
Beta-2-1 fructan degradation, extracellular | 3 BTh2o + BTkestottr => BTglc-D + 3 BTfru | extracellular space | - | BT_1759 or BT_3082 | -
Extracellular levanase | 249 BTh2o + BTlevan1000 => 250 BTlevantttr | extracellular space | - | BT_1760 and BT_1762 and BT_1763 | -
Extracellular levanase | BTh2o + BTlevantttr => BTfru + BTlevanttr | extracellular space | - | BT_1759 or BT_3082 or BT_1760 | -
Extracellular levanase | BTh2o + BTlevanttr => BTfru + BTlevanb | extracellular space | - | BT_1759 or BT_3082 or BT_1760 | -
Extracellular levanase | BTh2o + BTlevanb => 2 BTfru | extracellular space | - | BT_1759 or BT_3082 or BT_1760 | -
levanbiose transport | BTh2o [cytosol] + BTatp [cytosol] + BTlevanb [extracellular space] => BTh [cytosol] + BTpi [cytosol] + BTadp [cytosol] + BTlevanb [cytosol] | several | - | - | -
Intracellular endofructanase | BTh2o + BTlevanb => 2 BTfru | cytosol | - | BT_1765 | -
Laminarinase (extracellular) | 14 BTh2o + BTlmn30 => 15 BTlmn2 | extracellular space | - | BT_2550 or BT_2824 or BT_3683 | -
laminaribiase (extracellular) | BTh2o + BTlmn2 => 2 BTglc-D | extracellular space | - | BT_2550 or BT_2824 or BT_3683 | -
mannase | BTh2o + BTmantr <=> BTgal + BTmelib | cytosol | - | BT_1871 or BT_2851 or BT_3065 or BT_3131 or BT_3133 or BT_3410 | -
a-galactosidase (stachyose) | BTh2o + BTstys <=> BTgal + BTraffin | cytosol | - | BT_1871 or BT_2851 or BT_3065 or BT_3131 or BT_3133 or BT_3410 | -
Raffinose galactohydrolase | BTh2o + BTraffin => BTgal + BTsucr | cytosol | - | BT_1871 or BT_2851 or BT_3065 or BT_3131 or BT_3133 or BT_3410 | -
sucrose hydrolyzing enzyme | BTh2o + BTsucr => BTglc-D + BTfru | cytosol | - | BT_1765 | -
raffinose hydrolyzing enzyme | BTh2o + BTraffin => BTfru + BTmelib | cytosol | - | BT_1765 | -
a-galactosidase (melibiose) | BTh2o + BTmelib => BTglc-D + BTgal | cytosol | - | BT_1871 or BT_2851 or BT_3065 or BT_3131 or BT_3133 or BT_3410 | -
beta-mannosidase, mannopentaose degradation | BTh2o + BTmanpt => BTman + BTmanttr | extracellular space | - | BT_0458 or BT_2855 or BT_4074 or BT_2432 or BT_3599 | -
beta-mannosidase, mannotetraose degradation | BTh2o + BTmanttr => BTman + BTmantr | extracellular space | - | BT_0458 or BT_2855 or BT_4074 or BT_2432 or BT_3599 | -
beta-mannosidase, mannotriose degradation | BTh2o + BTmantr => BTman + BTmanb | extracellular space | - | BT_0458 or BT_2855 or BT_4074 or BT_2432 or BT_3599 | -
beta-mannosidase, mannobiose degradation | BTh2o + BTmanb => 2 BTman | extracellular space | - | BT_0458 or BT_2855 or BT_4074 or BT_2432 or BT_3599 or BT_1769 or BT_1878 or BT_2199 or BT_3773 or BT_3784 or BT_3858 or BT_3962 or BT_3965 or BT_3990 or BT_3991 or BT_4073 or BT_4092 or BT_4093 | -
Maltodextrin glucosidase (maltoheptaose) | BTh2o + BTmalthp => BTglc-D + BTmalthx | cytosol | - | BT_4690 | -
Maltodextrin glucosidase (maltohexaose) | BTh2o + BTmalthx => BTglc-D + BTmaltpt | cytosol | - | BT_4690 | -
Maltodextrin glucosidase (maltopentaose) | BTh2o + BTmaltpt => BTglc-D + BTmaltttr | cytosol | - | BT_4690 | -
Maltodextrin glucosidase (maltotetraose) | BTh2o + BTmaltttr => BTmalttr + BTglc-D | cytosol | - | BT_4690 | -
Maltodextrin glucosidase (maltotriose) | BTh2o + BTmalttr => BTmalt + BTglc-D | cytosol | - | BT_4690 | -
alpha-glucosidase | BTh2o + BTmalt => 2 BTglc-D | cytosol | - | BT_0132 or BT_0683 or BT_2620 or BT_3163 or BT_3169 or BT_3294 or BT_3299 or BT_3664 or BT_4581 | -
Maltodextrin glucosidase (maltoheptaose), extracellular | BTh2o + BTmalthp => BTglc-D + BTmalthx | extracellular space | - | (BT_3698 and BT_3701 and BT_3702) or (BT_0773 and BT_3701 and BT_3702) or (BT_4305 and BT_3701 and BT_3702) | -
Maltodextrin glucosidase (maltohexaose), extracellular | BTh2o + BTmalthx => BTglc-D + BTmaltpt | extracellular space | - | (BT_3698 and BT_3701 and BT_3702) or (BT_0773 and BT_3701 and BT_3702) or (BT_4305 and BT_3701 and BT_3702) | -
Maltodextrin glucosidase (maltopentaose), extracellular | BTh2o + BTmaltpt => BTglc-D + BTmaltttr | extracellular space | - | BT_3703 or BT_3704 | -
Maltodextrin glucosidase (maltotetraose), extracellular | BTh2o + BTmaltttr => BTglc-D + BTmalttr | extracellular space | - | BT_3703 or BT_3704 | -
Oligofructose degradation by extracellular fructanase | 4 BTh2o + BToligofru4 => 4 BTfru | extracellular space | - | BT_1759 or BT_3082 | -
Pectic galactan (potato) degradation, extracellular | 99 BTh2o + BTpecticgal => 2 BTac + 9 BTarab-L + 78 BTgal + 4 BTrmn + 9 BTgalur + 2 BTmeoh | extracellular space | - | (BT_0348 or BT_0360 or BT_0367 or BT_0368 or BT_0369) and (BT_4667 or BT_4668 or BT_4152) and (BT_4146 or BT_4149 or BT_4153 or BT_4155 or BT_4160 or BT_4170 or BT_4183 or BT_4115 or BT_4116 or BT_4119 or BT_4123) and (BT_4150 or BT_4173) and BT_4175 and (BT_4109 or BT_4110) and ((BT_0361 and BT_0362) or (BT_0363 and BT_0364) or (BT_4670 and BT_4671) or (BT_4164 and BT_4165) or (BT_4113 and BT_4114) or (BT_4121 and BT_4122)) | -
pullulane hydrolysis by alpha-1,6 pullulanase and alpha-amylase | 399 BTh2o + BTpullulan1200 => 400 BTmalttr | extracellular space | - | (BT_3698 and BT_3701 and BT_3702) or (BT_3701 and BT_3702 and BT_4689) or (BT_1663 and BT_3701 and BT_3702) | -
Rhamnogalacturonan I degradation, extracellular | 979 BTh2o + BTrhamnogalurI => 30 BTarab-L + 120 BTgal + 200 BTrmn + 620 BTgalur + 10 BTxyl-D | extracellular space | - | BT_1021 and BT_3662 and (BT_4152 or BT_0983 or BT_0992 or BT_0993 or BT_0996) and (BT_1001 or BT_1013 or BT_1019) and (BT_4146 or BT_4149 or BT_4153 or BT_4155 or BT_4183 or BT_4115 or BT_4116 or BT_1011 or BT_1018) and (BT_4150 or BT_4173) and BT_4175 and (BT_4109 or BT_4110) and ((BT_4670 and BT_4671) or (BT_4164 and BT_4165) or (BT_4113 and BT_4114) or (BT_1028 and BT_1029) or (BT_1683 and BT_1683) or (BT_3670 and BT_3671)) | -
Rhamnogalacturonan II degradation, extracellular | 52 BTh2o + BTrhamnogalurII => 2 BTfuc-L + 6 BTarab-L + 3 BTgal + 8 BTrmn + 19 BTgalur + 3 BTglcur + 2 BT2omfuc + 2 BT2omxyl + 2 BT3ddlhept + BTacerA + 3 BTapio-D + 2 BTkdo | extracellular space | - | (BT_1021 or BT_0348) and (BT_3662 or BT_3663) and BT_1011 and BT_3664 and BT_3665 and (BT_4152 or BT_0983 or BT_0992 or BT_0993 or BT_0996) and (BT_1001 or BT_1013 or BT_1019) and (BT_4146 or BT_4149 or BT_4153 or BT_4155 or BT_4183 or BT_4115 or BT_4116 or BT_1018) and (BT_4150 or BT_4173) and BT_4175 and (BT_4109 or BT_4110) and ((BT_4670 and BT_4671) or (BT_4164 and BT_4165) or (BT_4113 and BT_4114) or (BT_1028 and BT_1029) or (BT_1683 and BT_1683) or (BT_3670 and BT_3671) or (BT_1024 and BT_1025)) | -
alpha-amylase, extracellular (strch1 -> strch2) | 8 FPh2o + FPstrch1 => 8 FPglc-D + FPstrch2 | extracellular space | - | FAEPRAA2165_03210 | -
oligo-1,6-glucosidase (strch2 ->strch3), extracellular | FPh2o + FPstrch2 => FPglc-D + FPmalt | extracellular space | - | FAEPRAA2165_03210 | -
Inulin degradation by beta-2->1-fructanase | 29 FPh2o + FPinulin => FPglc-D + 29 FPfru | cytosol | - | FAEPRAA2165_02761 | -
Kestose degradation by beta-2->1-fructanase | 2 FPh2o + FPkesto => FPglc-D + 2 FPfru | cytosol | - | FAEPRAA2165_02761 | -
Kestopentaose degradation by beta-2->1-fructanase | 4 FPh2o + FPkestopt => FPglc-D + 4 FPfru | cytosol | - | FAEPRAA2165_02761 | -
Kestotetraose degradation by beta-2->1-fructanase | 3 FPh2o + FPkestottr => FPglc-D + 3 FPfru | cytosol | - | FAEPRAA2165_02761 | -
alpha-glucosidase | FPh2o + FPmalt => 2 FPglc-D | cytosol | - | FAEPRAA2165_02265 or FAEPRAA2165_02451 | -
Pectin degradation by extracellular endopolygalacturonase and pectinesterase, gut microbiota specific | FPh + 390 FPh2o + FPpect => 390 FPgalur + 195 FPmeoh | extracellular space | - | FAEPRAA2165_02871 and FAEPRAA2165_00933 | -
a-galactosidase (stachyose) | FPh2o + FPstys <=> FPgal + FPraffin | cytosol | - | FAEPRAA2165_02256 or FAEPRAA2165_03211 | -

Genes: BT_3698, BT_3701, BT_3702, BT_0773, BT_4305, BT_0348, BT_3096, BT_3657, BT_0360, BT_0367, BT_0368, BT_0369, BT_4152, BT_4667, BT_4668, BT_4153, BT_4170, BT_4175, BT_4176, BT_0361, BT_0362, BT_4164, BT_4165, BT_0363, BT_0364, BT_4670, BT_4671, BT_3680, BT_3681, BT_0265, BT_3675, BT_3685, BT_0290, BT_3687, BT_3045, BT_3046, BT_0268, BT_0269, BT_0272, BT_0273, BT_1663, BT_4689, BT_1765, BT_1871, BT_2851, BT_3065, BT_3131, BT_3133, BT_3410, BT_4146, BT_4149, BT_4155, BT_4183, BT_4115, BT_4116, BT_4119, BT_4123, BT_4150, BT_4109, BT_4110, BT_4113, BT_4114, BT_4121, BT_4122, BT_1759, BT_3082, BT_1760, BT_1762, BT_1763, BT_2550, BT_2824, BT_3683, BT_0132, BT_0683, BT_2620, BT_3163, BT_3169, BT_3294, BT_3299, BT_3664, BT_4581, BT_3704, BT_3703, BT_0458, BT_2855, BT_4074, BT_2432, BT_3599, BT_1769, BT_1878, BT_2199, BT_3773, BT_3784, BT_3858, BT_3962, BT_3965, BT_3990, BT_3991, BT_4073, BT_4092, BT_4093, BT_4690, BT_4160, BT_4173, BT_1018, BT_2378, BT_4187, BT_1021, BT_3662, BT_0983, BT_0992, BT_0993, BT_0996, BT_1001, BT_1013, BT_1019, BT_1011, BT_1028, BT_1029, BT_1683, BT_3670, BT_3671, BT_3663, BT_3665, BT_1024, BT_1025, FAEPRAA2165_03210, FAEPRAA2165_02761, FAEPRAA2165_02265, FAEPRAA2165_02451, FAEPRAA2165_02871, FAEPRAA2165_00933, FAEPRAA2165_02256, FAEPRAA2165_03211